iCN718 strain model 470.3353: Nitrogen metabolism
Organism: Acinetobacter baumannii strain 470.3353
13 reactions and 15 genes.

1. HCO3 equilibration reaction (HCO3E), EC 4.2.1.1
   CO2 + H2O → H+ + Bicarbonate  (cytosol)
   Genes: ABAYE0262 or ABAYE2809

2. Nitrate reductase (Menaquinol-8) (NO3R2)
   2 H+ [cytosol] + Menaquinol 8 [cytosol] + Nitrate [cytosol] → H2O [cytosol] + 2 H+ [extracellular space] + Menaquinone 8 [cytosol] + Nitrite [cytosol]
   Genes: ABAYE1546

3. Nitrite Reductase (NADH) (NTRIR2x), EC 1.7.1.15, 1.7.1.4
   5 H+ + 3 NADH + Nitrite → 2 H2O + 3 NAD+ + Ammonium  (cytosol)
   Genes: ABAYE1544

4. Nitrite Reductase (NADPH) (NTRIR2y), EC 1.7.1.4
   5 H+ + 3 NADPH + Nitrite → 2 H2O + 3 NADP+ + Ammonium  (cytosol)
   Genes: ABAYE1544

5. 2-nitropropane dioxygenase (NPPDO), EC 1.13.11.32, 1.13.12.16
   2 2-Nitropropane + O2 ⇌ 2 Acetone + 2 H+ + 2 Nitrite  (cytosol)
   Genes: ABAYE0966 or ABAYE2310

6. L-aspartase (ASPT), EC 4.3.1.1
   L-Aspartate ⇌ Fumarate + Ammonium  (cytosol)
   Genes: aspA

7. D-Amino acid dehydrogenase (DAAD), EC 1.4.99.1
   D-Alanine + FAD + H2O ⇌ FADH2 + Ammonium + Pyruvate  (cytosol)
   Genes: ABAYE1567 or ABAYE3774

8. ANDO1
   Anthranilate + NADH + O2 → Catechol + CO2 + NAD+ + Ammonia  (cytosol)
   Genes: ABAYE1896 and ABAYE1897

9. ANDO2
   Anthranilate + NADPH + O2 → Catechol + CO2 + NADP+ + Ammonia  (cytosol)
   Genes: ABAYE1896 and ABAYE1897

10. Glutamate synthase (NADPH) (GLUSy), EC 1.4.1.13
   2-Oxoglutarate + L-Glutamine + H+ + NADPH ⇌ 2 L-Glutamate + NADP+  (cytosol)
   Genes: ABAYE0298 and ABAYE0299

11. Glutamate synthase  NADH2 (GLUSx_copy1), EC 1.4.1.14
   2-Oxoglutarate + L-Glutamine + H+ + NADH ⇌ 2 L-Glutamate + NAD+  (cytosol)
   Genes: ABAYE0298 and ABAYE0299

12. Glutamate dehydrogenase (NAD) (GDH1), EC 1.4.1.2, 1.4.1.3, 1.4.1.4
   L-Glutamate + H2O + NAD+ ⇌ 2-Oxoglutarate + 2 H+ + NADH + Ammonia  (cytosol)
   Genes: ABAYE0351 or ABAYE2764

13. Glutamate dehydrogenase (NADP) (GLUDy), EC 1.4.1.13, 1.4.1.3, 1.4.1.4
   L-Glutamate + H2O + NADP+ ⇌ 2-Oxoglutarate + H+ + NADPH + Ammonium  (cytosol)
   Genes: ABAYE0351 or ABAYE2764

Genes: ABAYE0262, ABAYE2809, ABAYE1546, ABAYE1544, aspA, ABAYE0966, ABAYE2310, ABAYE0298, ABAYE0299, ABAYE0351, ABAYE2764, ABAYE1567, ABAYE3774, ABAYE1896, ABAYE1897